Alanine, aspartate and glutamate metabolism in Actinomyces sp. oral taxon 448
Subsystem of 712124.0 (lanl/friendlyNets), a genome-scale metabolic model of Actinomyces sp. oral taxon 448. It holds 14 reactions and 20 genes.
The model file names no subsystems; reactions are grouped by the subsystem or pathway that their identifiers have in BiGG, VMH, KEGG or MetaCyc, so a group may be only a fragment of its pathway.

- 4-Oxobutanoate + H2O + NAD -> NADH + Succinate + 2 H+ in the cytosol. Succinate-semialdehyde:NAD+ oxidoreductase (EC 1.2.1.16, 1.2.1.24), encoded by EGQ73561.1.
- H2O + 2 ATP + CO2 + NH3 -> Carbamoylphosphate + 2 ADP + Phosphate + 3 H+ in the cytosol. Carbon-dioxide:ammonia ligase (ADP-forming,carbamate-phosphorylating) (EC 6.3.4.16, 6.3.4.16-), encoded by EGQ73778.1.
- H2O + NAD + L-Alanine <-> NADH + NH3 + Pyruvate + H+ in the cytosol. L-Alanine:NAD+ oxidoreductase (deaminating) (EC 1.4.1.1), encoded by EGQ72830.1.
- H2O + L-Asparagine -> NH3 + L-Aspartate in the cytosol. L-Asparagine amidohydrolase (EC 3.5.1.1, 3.5.1.38), encoded by EGQ76101.1.
- 2-Oxoglutarate + L-Aspartate <-> L-Glutamate + Oxaloacetate in the cytosol. L-Aspartate:2-oxoglutarate aminotransferase (EC 2.6.1.1), encoded by EGQ73564.1 or EGQ74434.1 or EGQ75294.1.
- L-Glutamine + D-fructose-6-phosphate <-> L-Glutamate + D-Glucosamine phosphate in the cytosol. L-glutamine:D-fructose-6-phosphate isomerase (deaminating) (EC 2.6.1.16), encoded by EGQ74510.1.
- ATP + NH3 + L-Glutamate -> ADP + Phosphate + L-Glutamine + H+ in the cytosol. L-Glutamate:ammonia ligase (ADP-forming) (EC 6.3.1.2), encoded by EGQ73213.1 or EGQ73219.1.
- H2O + L-Glutamine -> NH3 + L-Glutamate in the cytosol. L-Glutamine amidohydrolase (EC 3.5.1.2, 3.5.1.38, 6.3.5.4), encoded by EGQ73677.1 or EGQ75203.1 or EGQ73676.1.
- H2O + NADP + L-Glutamate <-> NADPH + NH3 + 2-Oxoglutarate + H+ in the cytosol. L-Glutamate:NADP+ oxidoreductase (deaminating) (EC 1.4.1.3, 1.4.1.4), encoded by EGQ73545.1 or EGQ73544.1 or EGQ74888.1.
- NADP + 2 L-Glutamate <-> NADPH + 2-Oxoglutarate + L-Glutamine + H+ in the cytosol. L-Glutamate:NADP+ oxidoreductase (transaminating) (EC 1.4.1.13), encoded by EGQ73545.1 and EGQ73544.1.
- 2 H2O + NADP + 1-Pyrroline-5-carboxylate <-> NADPH + L-Glutamate + H+ in the cytosol. (S)-1-pyrroline-5-carboxylate:NADP+ oxidoreductase (EC 1.5.1.12), encoded by EGQ73330.1.
- ATP + L-Aspartate + Citrulline -> PPi + AMP + 2 H+ + L-Argininosuccinate in the cytosol. L-Citrulline:L-aspartate ligase (AMP-forming) (EC 6.3.4.5), encoded by EGQ73932.1.
- L-Argininosuccinate <-> L-Arginine + Fumarate in the cytosol. 2-(Nomega-L-arginino)succinate arginine-lyase (fumarate-forming) (EC 4.3.2.1), encoded by EGQ73934.1.
- L-Aspartate <-> NH3 + Fumarate in the cytosol. L-Aspartate ammonia-lyase (EC 3.5.1.38, 4.3.1.1), encoded by EGQ73840.1.